# Metabolic pathways - Providencia manganoxydans (part 3 of 7)
KEGG pathway pmag01100
Organism: Providencia manganoxydans (Prokaryotes > Bacteria > Enterobacteria > Providencia)
Genes are placed on KEGG's reference pathway by orthology. The organism may not use every step.
Only part of this genome's gene assignments is listed here.

Menaquinone biosynthesis, chorismate (+ polyprenyl-PP) => menaquinol (module M00116, complete in this genome)
6. 2-Succinylbenzoyl-CoA <=> 1,4-Dihydroxy-2-naphthoyl-CoA. 2-Succinylbenzoyl-CoA <=> 1,4-Dihydroxy-2-naphthoyl-CoA + H2O (R07263, EC 4.1.3.36). Catalysed by naphthoate synthase: menB (JI723_08145).
7. 1,4-Dihydroxy-2-naphthoyl-CoA <=> 1,4-Dihydroxy-2-naphthoate. 1,4-Dihydroxy-2-naphthoyl-CoA + H2O <=> 1,4-Dihydroxy-2-naphthoate + CoA (R07262, EC 3.1.2.28). Catalysed by 1,4-dihydroxy-2-naphthoyl-CoA hydrolase: menI (JI723_11740).
8. 1,4-Dihydroxy-2-naphthoate + all-trans-Polyprenyl diphosphate <=> Demethylmenaquinol. Reaction R10757.
9. Demethylmenaquinol <=> Menaquinol. Demethylmenaquinol + S-Adenosyl-L-methionine <=> Menaquinol + S-Adenosyl-L-homocysteine (R09736, EC 2.1.1.163). Catalysed by demethylmenaquinone methyltransferase / 2-methoxy-6-polyprenyl-1,4-benzoquinol methylase: ubiE.

Pimeloyl-ACP biosynthesis, BioC-BioH pathway, malonyl-ACP => pimeloyl-ACP (module M00572, complete in this genome)
1. Malonyl-[acyl-carrier protein] <=> Malonyl-[acp] methyl ester. S-Adenosyl-L-methionine + Malonyl-[acyl-carrier protein] <=> S-Adenosyl-L-homocysteine + Malonyl-[acp] methyl ester (R09543, EC 2.1.1.197). Catalysed by malonyl-CoA O-methyltransferase: bioC (JI723_14830).
2. Malonyl-[acp] methyl ester <=> 3-Ketoglutaryl-[acp] methyl ester. Malonyl-[acp] methyl ester + Malonyl-[acyl-carrier protein] <=> 3-Ketoglutaryl-[acp] methyl ester + CO2 + Acyl-carrier protein (R10115, EC 2.3.1.179, 2.3.1.41). Catalysed by 3-oxoacyl-[acyl-carrier-protein] synthase I: fabB; 3-oxoacyl-[acyl-carrier-protein] synthase II: fabF.
3. 3-Ketoglutaryl-[acp] methyl ester <=> 3-Hydroxyglutaryl-[acp] methyl ester. Reaction R10116.
4. 3-Hydroxyglutaryl-[acp] methyl ester <=> Enoylglutaryl-[acp] methyl ester. 3-Hydroxyglutaryl-[acp] methyl ester <=> Enoylglutaryl-[acp] methyl ester + H2O (R10117, EC 4.2.1.59). Catalysed by 3-hydroxyacyl-[acyl-carrier-protein] dehydratase: fabZ.
5. Enoylglutaryl-[acp] methyl ester <=> Glutaryl-[acp] methyl ester. Enoylglutaryl-[acp] methyl ester + NADPH + H+ <=> Glutaryl-[acp] methyl ester + NADP+ (R10118, EC 1.3.1.10). Catalysed by enoyl-[acyl-carrier protein] reductase I: fabI.
6. Glutaryl-[acp] methyl ester <=> 3-Ketopimeloyl-[acp] methyl ester. Glutaryl-[acp] methyl ester + Malonyl-[acyl-carrier protein] <=> 3-Ketopimeloyl-[acp] methyl ester + CO2 + Acyl-carrier protein (R10119, EC 2.3.1.179, 2.3.1.41). Catalysed by 3-oxoacyl-[acyl-carrier-protein] synthase I: fabB; 3-oxoacyl-[acyl-carrier-protein] synthase II: fabF.
7. 3-Ketopimeloyl-[acp] methyl ester <=> 3-Hydroxypimeloyl-[acp] methyl ester. Reaction R10120.
8. 3-Hydroxypimeloyl-[acp] methyl ester <=> Enoylpimeloyl-[acp] methyl ester. 3-Hydroxypimeloyl-[acp] methyl ester <=> Enoylpimeloyl-[acp] methyl ester + H2O (R10121, EC 4.2.1.59). Catalysed by 3-hydroxyacyl-[acyl-carrier-protein] dehydratase: fabZ.
9. Enoylpimeloyl-[acp] methyl ester <=> Pimeloyl-[acyl-carrier protein] methyl ester. Enoylpimeloyl-[acp] methyl ester + NADPH + H+ <=> Pimeloyl-[acyl-carrier protein] methyl ester + NADP+ (R10122, EC 1.3.1.10). Catalysed by enoyl-[acyl-carrier protein] reductase I: fabI.
10. Pimeloyl-[acyl-carrier protein] methyl ester <=> Pimeloyl-[acyl-carrier protein]. Pimeloyl-[acyl-carrier protein] methyl ester + H2O <=> Pimeloyl-[acyl-carrier protein] + Methanol (R09725, EC 3.1.1.85). Catalysed by pimeloyl-[acyl-carrier protein] methyl ester esterase: bioH (JI723_01500).

PreQ1 biosynthesis, GTP => 7-Aminomethyl-7-deazaguanine (module M00988, complete in this genome)
1. GTP <=> Formamidopyrimidine nucleoside triphosphate. Reaction R00428 (folE), as in step 1 of module M00126.
2. Formamidopyrimidine nucleoside triphosphate <=> 2,5-Diaminopyrimidine nucleoside triphosphate. Reaction R05046 (folE), as in step 2 of module M00126.
3. 2,5-Diaminopyrimidine nucleoside triphosphate <=> 2,5-Diamino-6-(5'-triphosphoryl-3',4'-trihydroxy-2'-oxopentyl)-amino-4-oxopyrimidine. Reaction R05048 (folE), as in step 3 of module M00126.
4. 2,5-Diamino-6-(5'-triphosphoryl-3',4'-trihydroxy-2'-oxopentyl)-amino-4-oxopyrimidine <=> 7,8-Dihydroneopterin 3'-triphosphate. Reaction R04639 (folE), as in step 4 of module M00126.
5. 7,8-Dihydroneopterin 3'-triphosphate <=> 6-Carboxy-5,6,7,8-tetrahydropterin. 7,8-Dihydroneopterin 3'-triphosphate + H2O <=> 6-Carboxy-5,6,7,8-tetrahydropterin + Acetaldehyde + Triphosphate (R09959, EC 4.1.2.50). Catalysed by 6-pyruvoyltetrahydropterin/6-carboxytetrahydropterin synthase: queD (JI723_04985).
6. 6-Carboxy-5,6,7,8-tetrahydropterin <=> 7-Carboxy-7-carbaguanine. 6-Carboxy-5,6,7,8-tetrahydropterin <=> 7-Carboxy-7-carbaguanine + Ammonia (R10002, EC 4.3.99.3). Catalysed by 7-carboxy-7-deazaguanine synthase: queE (JI723_04980).
7. 7-Carboxy-7-carbaguanine <=> 7-Cyano-7-carbaguanine. 2 ATP + Ammonia + 7-Carboxy-7-carbaguanine <=> 2 AMP + 2 Diphosphate + 7-Cyano-7-carbaguanine (R09978, EC 6.3.4.20). Catalysed by 7-cyano-7-deazaguanine synthase: queC (JI723_04025).
8. 7-Cyano-7-carbaguanine <=> 7-Aminomethyl-7-carbaguanine. 7-Aminomethyl-7-carbaguanine + 2 NADP+ <=> 7-Cyano-7-carbaguanine + 2 NADPH + 2 H+ (R07605, EC 1.7.1.13). Catalysed by 7-cyano-7-deazaguanine reductase: queF (JI723_15815).

Methylcitrate cycle (module M00982, complete in this genome)
1. Oxaloacetate + Propanoyl-CoA <=> 2-Methylcitrate. 2-Methylcitrate + CoA <=> Propanoyl-CoA + Oxaloacetate + H2O (R00931, EC 2.3.3.5). Catalysed by 2-methylcitrate synthase: prpC.
2. 2-Methylcitrate <=> 2-Methyl-trans-aconitate. Reaction R11263.
3. 2-Methyl-trans-aconitate <=> (Z)-But-2-ene-1,2,3-tricarboxylate. Reaction R11264.
Alternative to steps 2-3: 2-Methylcitrate <=> (Z)-But-2-ene-1,2,3-tricarboxylate. 2-Methylcitrate <=> (Z)-But-2-ene-1,2,3-tricarboxylate + H2O (R04424, EC 4.2.1.79). Catalysed by 2-methylcitrate dehydratase: JI723_06660.
4. (Z)-But-2-ene-1,2,3-tricarboxylate <=> (2S,3R)-3-Hydroxybutane-1,2,3-tricarboxylate. (2S,3R)-3-Hydroxybutane-1,2,3-tricarboxylate <=> (Z)-But-2-ene-1,2,3-tricarboxylate + H2O (R04425, EC 4.2.1.99). Catalysed by aconitate hydratase 2 / 2-methylisocitrate dehydratase: acnB; aconitate hydratase A / 2-methylisocitrate dehydratase: acnA.
5. (2S,3R)-3-Hydroxybutane-1,2,3-tricarboxylate <=> Succinate. (2S,3R)-3-Hydroxybutane-1,2,3-tricarboxylate <=> Pyruvate + Succinate (R00409, EC 4.1.3.30). Catalysed by isocitrate/methylisocitrate lyase: aceA (JI723_02250); methylisocitrate lyase: prpB (JI723_06670).
6. Succinate <=> Fumarate. Reaction R02164 (sdhA, JI723_15170, sdhC, sdhD, frdA, JI723_16960, frdC, frdD), as in step 8 of module M00009.
7. Fumarate <=> (S)-Malate. Reaction R01082 (fumC), as in step 9 of module M00009.
8. (S)-Malate <=> Oxaloacetate. Reaction R00342 (mdh), as in step 10 of module M00009. Alternatively: Reaction R00361 (mqo), as in step 10 of module M00009.

Shikimate pathway, phosphoenolpyruvate + erythrose-4P => chorismate (module M00022, complete in this genome)
1. Phosphoenolpyruvate + D-Erythrose 4-phosphate <=> 2-Dehydro-3-deoxy-D-arabino-heptonate 7-phosphate. Phosphoenolpyruvate + D-Erythrose 4-phosphate + H2O <=> 2-Dehydro-3-deoxy-D-arabino-heptonate 7-phosphate + Orthophosphate (R01826, EC 2.5.1.54). Catalysed by 3-deoxy-7-phosphoheptulonate synthase: JI723_11765.
2. 2-Dehydro-3-deoxy-D-arabino-heptonate 7-phosphate <=> 3-Dehydroquinate. 2-Dehydro-3-deoxy-D-arabino-heptonate 7-phosphate <=> 3-Dehydroquinate + Orthophosphate (R03083, EC 4.2.3.4). Catalysed by 3-dehydroquinate synthase: aroB (JI723_00405).
3. 3-Dehydroquinate <=> 3-Dehydroshikimate. 3-Dehydroquinate <=> 3-Dehydroshikimate + H2O (R03084, EC 4.2.1.10). Catalysed by 3-dehydroquinate dehydratase II: aroQ (JI723_16660).
4. 3-Dehydroshikimate <=> Shikimate. Shikimate + NADP+ <=> 3-Dehydroshikimate + NADPH + H+ (R02413, EC 1.1.1.25). Catalysed by shikimate dehydrogenase: aroE (JI723_18855).
5. Shikimate <=> Shikimate 3-phosphate. ATP + Shikimate <=> ADP + Shikimate 3-phosphate (R02412, EC 2.7.1.71). Catalysed by shikimate kinase: aroK (JI723_00410), aroL (JI723_04780).
6. Shikimate 3-phosphate <=> 5-O-(1-Carboxyvinyl)-3-phosphoshikimate. Phosphoenolpyruvate + Shikimate 3-phosphate <=> Orthophosphate + 5-O-(1-Carboxyvinyl)-3-phosphoshikimate (R03460, EC 2.5.1.19). Catalysed by 3-phosphoshikimate 1-carboxyvinyltransferase: aroA (JI723_13745).
7. 5-O-(1-Carboxyvinyl)-3-phosphoshikimate <=> Chorismate. 5-O-(1-Carboxyvinyl)-3-phosphoshikimate <=> Chorismate + Orthophosphate (R01714, EC 4.2.3.5). Catalysed by chorismate synthase: aroC (JI723_07715).

Pyridoxal phosphate biosynthesis, erythrose-4P => pyridoxal-P (module M00124, complete in this genome)
1. D-Erythrose 4-phosphate <=> 4-Phospho-D-erythronate. D-Erythrose 4-phosphate + NAD+ + H2O <=> 4-Phospho-D-erythronate + NADH + H+ (R01825, EC 1.2.1.72). Catalysed by D-erythrose 4-phosphate dehydrogenase: epd (JI723_04215).
2. 4-Phospho-D-erythronate <=> 2-Oxo-3-hydroxy-4-phosphobutanoate. 4-Phospho-D-erythronate + NAD+ <=> 2-Oxo-3-hydroxy-4-phosphobutanoate + NADH + H+ (R04210, EC 1.1.1.290). Catalysed by erythronate-4-phosphate dehydrogenase: pdxB (JI723_07920).
3. 2-Oxo-3-hydroxy-4-phosphobutanoate <=> O-Phospho-4-hydroxy-L-threonine. O-Phospho-4-hydroxy-L-threonine + 2-Oxoglutarate <=> 2-Oxo-3-hydroxy-4-phosphobutanoate + L-Glutamate (R05085, EC 2.6.1.52). Catalysed by phosphoserine aminotransferase: serC (JI723_13750).
4. O-Phospho-4-hydroxy-L-threonine <=> 2-Amino-3-oxo-4-phosphonooxybutyrate. O-Phospho-4-hydroxy-L-threonine + NAD+ <=> 2-Amino-3-oxo-4-phosphonooxybutyrate + NADH + H+ (R05681, EC 1.1.1.262). Catalysed by 4-hydroxythreonine-4-phosphate dehydrogenase: pdxA (JI723_16000).
5. 2-Amino-3-oxo-4-phosphonooxybutyrate <=> 3-Amino-2-oxopropyl phosphate. 2-Amino-3-oxo-4-phosphonooxybutyrate <=> 3-Amino-2-oxopropyl phosphate + CO2 (R07406, EC 1.1.1.262). Catalysed by 4-hydroxythreonine-4-phosphate dehydrogenase: pdxA.
6. 3-Amino-2-oxopropyl phosphate <=> Pyridoxine phosphate. 3-Amino-2-oxopropyl phosphate + 1-Deoxy-D-xylulose 5-phosphate <=> Pyridoxine phosphate + Orthophosphate + 2 H2O (R05838, EC 2.6.99.2). Catalysed by pyridoxine 5-phosphate synthase: pdxJ (JI723_07170).
7. Pyridoxine phosphate <=> Pyridoxal phosphate. Pyridoxine phosphate + Oxygen <=> Hydrogen peroxide + Pyridoxal phosphate (R00278, EC 1.4.3.5). Catalysed by pyridoxamine 5'-phosphate oxidase: pdxH (JI723_11590).

UDP-MurNAc biosynthesis, Fru-6P => UDP-MurNAc (module M00995, complete in this genome)
1. D-Fructose 6-phosphate <=> D-Glucosamine 6-phosphate. L-Glutamine + D-Fructose 6-phosphate <=> L-Glutamate + D-Glucosamine 6-phosphate (R00768, EC 2.6.1.16). Catalysed by glutamine---fructose-6-phosphate transaminase (isomerizing): glmS (JI723_00170).
2. D-Glucosamine 6-phosphate <=> alpha-D-Glucosamine 1-phosphate. alpha-D-Glucosamine 1-phosphate <=> D-Glucosamine 6-phosphate (R02060, EC 5.4.2.10). Catalysed by phosphoglucosamine mutase: glmM (JI723_18130).
3. alpha-D-Glucosamine 1-phosphate <=> N-Acetyl-alpha-D-glucosamine 1-phosphate. Acetyl-CoA + alpha-D-Glucosamine 1-phosphate <=> CoA + N-Acetyl-alpha-D-glucosamine 1-phosphate (R05332, EC 2.3.1.157). Catalysed by bifunctional UDP-N-acetylglucosamine pyrophosphorylase / glucosamine-1-phosphate N-acetyltransferase: glmU (JI723_00175).
4. N-Acetyl-alpha-D-glucosamine 1-phosphate <=> UDP-N-acetyl-alpha-D-glucosamine. UTP + N-Acetyl-alpha-D-glucosamine 1-phosphate <=> Diphosphate + UDP-N-acetyl-alpha-D-glucosamine (R00416, EC 2.7.7.23). Catalysed by bifunctional UDP-N-acetylglucosamine pyrophosphorylase / glucosamine-1-phosphate N-acetyltransferase: glmU.
5. UDP-N-acetyl-alpha-D-glucosamine <=> UDP-N-acetyl-3-(1-carboxyvinyl)-D-glucosamine. Phosphoenolpyruvate + UDP-N-acetyl-alpha-D-glucosamine <=> UDP-N-acetyl-3-(1-carboxyvinyl)-D-glucosamine + Orthophosphate (R00660, EC 2.5.1.7). Catalysed by UDP-N-acetylglucosamine 1-carboxyvinyltransferase: murA (JI723_16500).
6. UDP-N-acetyl-3-(1-carboxyvinyl)-D-glucosamine <=> UDP-N-acetylmuramate. UDP-N-acetylmuramate + NAD+ <=> UDP-N-acetyl-3-(1-carboxyvinyl)-D-glucosamine + NADH + H+ (R03191, EC 1.3.1.98). Catalysed by UDP-N-acetylmuramate dehydrogenase: murB (JI723_19095). Alternatively: UDP-N-acetylmuramate + NADP+ <=> UDP-N-acetyl-3-(1-carboxyvinyl)-D-glucosamine + NADPH + H+ (R03192, EC 1.3.1.98). Catalysed by UDP-N-acetylmuramate dehydrogenase: murB.

Glyoxylate cycle (module M00012, complete in this genome)
1. Acetyl-CoA + Oxaloacetate <=> Citrate. Reaction R00351 (prpC), as in step 1 of module M00009.
2. Citrate <=> cis-Aconitate. Reaction R01325 (acnB, acnA), as in step 2 of module M00009.
3. cis-Aconitate <=> Isocitrate. Reaction R01900 (acnB, acnA), as in step 2 of module M00009.
4. Isocitrate <=> Glyoxylate. Isocitrate <=> Succinate + Glyoxylate (R00479, EC 4.1.3.1). Catalysed by isocitrate/methylisocitrate lyase: aceA.
5. Acetyl-CoA + Glyoxylate <=> (S)-Malate. (S)-Malate + CoA <=> Acetyl-CoA + H2O + Glyoxylate (R00472, EC 2.3.3.9). Catalysed by malate synthase: aceB (JI723_02245).
6. (S)-Malate <=> Oxaloacetate. Reaction R00342 (mdh), as in step 10 of module M00009.

Ornithine biosynthesis, glutamate => ornithine (module M00028, complete in this genome)
1. L-Glutamate <=> N-Acetyl-L-glutamate. Acetyl-CoA + L-Glutamate <=> CoA + N-Acetyl-L-glutamate (R00259, EC 2.3.1.1). Catalysed by amino-acid N-acetyltransferase: argA (JI723_15885).
2. N-Acetyl-L-glutamate <=> N-Acetyl-L-glutamate 5-phosphate. ATP + N-Acetyl-L-glutamate <=> ADP + N-Acetyl-L-glutamate 5-phosphate (R02649, EC 2.7.2.8). Catalysed by acetylglutamate kinase: argB (JI723_19180).
3. N-Acetyl-L-glutamate 5-phosphate <=> N-Acetyl-L-glutamate 5-semialdehyde. N-Acetyl-L-glutamate 5-semialdehyde + Orthophosphate + NADP+ <=> N-Acetyl-L-glutamate 5-phosphate + NADPH + H+ (R03443, EC 1.2.1.38). Catalysed by N-acetyl-gamma-glutamyl-phosphate reductase: argC (JI723_19185).
4. N-Acetyl-L-glutamate 5-semialdehyde <=> N-Acetylornithine. N-Acetylornithine + 2-Oxoglutarate <=> N-Acetyl-L-glutamate 5-semialdehyde + L-Glutamate (R02283, EC 2.6.1.11). Catalysed by acetylornithine/N-succinyldiaminopimelate aminotransferase: JI723_01910.
5. N-Acetylornithine <=> L-Ornithine. N-Acetylornithine + H2O <=> Acetate + L-Ornithine (R00669, EC 3.5.1.16). Catalysed by acetylornithine deacetylase: argE (JI723_19190).

Guanine ribonucleotide biosynthesis, IMP => GDP,GTP (module M00050, complete in this genome)
1. IMP <=> Xanthosine 5'-phosphate. IMP + NAD+ + H2O <=> Xanthosine 5'-phosphate + NADH + H+ (R01130, EC 1.1.1.205). Catalysed by IMP dehydrogenase: guaB (JI723_09365).
2. Xanthosine 5'-phosphate <=> GMP. ATP + Xanthosine 5'-phosphate + Ammonia <=> AMP + Diphosphate + GMP (R01230, EC 6.3.5.2). Catalysed by GMP synthase (glutamine-hydrolysing): guaA (JI723_09370). Alternatively: ATP + Xanthosine 5'-phosphate + L-Glutamine + H2O <=> AMP + Diphosphate + GMP + L-Glutamate (R01231, EC 6.3.5.2). Catalysed by GMP synthase (glutamine-hydrolysing): guaA.
3. GMP <=> GDP. ATP + GMP <=> ADP + GDP (R00332, EC 2.7.4.8). Catalysed by guanylate kinase: gmk (JI723_01715).
4. GDP <=> GTP. ATP + GDP <=> ADP + GTP (R00330, EC 2.7.4.6). Catalysed by nucleoside-diphosphate kinase: ndk.

Pyrimidine ribonucleotide biosynthesis, UMP => UDP/UTP,CDP/CTP (module M00052, complete in this genome)
1. UMP <=> UDP. ATP + UMP <=> ADP + UDP (R00158, EC 2.7.4.22). Catalysed by uridylate kinase: pyrH (JI723_15740).
2. UDP <=> UTP. ATP + UDP <=> ADP + UTP (R00156, EC 2.7.4.6). Catalysed by nucleoside-diphosphate kinase: ndk.
3. UTP <=> CTP. ATP + UTP + Ammonia <=> ADP + Orthophosphate + CTP (R00571, EC 6.3.4.2). Catalysed by CTP synthase: pyrG (JI723_05515). Alternatively: ATP + UTP + L-Glutamine + H2O <=> ADP + Orthophosphate + CTP + L-Glutamate (R00573, EC 6.3.4.2). Catalysed by CTP synthase: pyrG.
4. CTP <=> CDP. ATP + CDP <=> ADP + CTP (R00570, EC 2.7.4.6). Catalysed by nucleoside-diphosphate kinase: ndk.

ADP-LDmanHep biosynthesis, sedoheptulose-7P => ADP-LDmanHep (module M00064, complete in this genome)
1. Sedoheptulose 7-phosphate <=> D-glycero-beta-D-manno-Heptose 7-phosphate (R05645, EC 5.3.1.28). Catalysed by D-sedoheptulose 7-phosphate isomerase: lpcA (JI723_04680).
2. D-glycero-beta-D-manno-Heptose 7-phosphate <=> D-glycero-beta-D-manno-Heptose 1,7-bisphosphate. ATP + D-glycero-beta-D-manno-Heptose 7-phosphate <=> ADP + D-glycero-beta-D-manno-Heptose 1,7-bisphosphate (R05646, EC 2.7.1.167). Catalysed by D-beta-D-heptose 7-phosphate kinase / D-beta-D-heptose 1-phosphate adenosyltransferase: hldE (JI723_16105).
3. D-glycero-beta-D-manno-Heptose 1,7-bisphosphate <=> D-glycero-beta-D-manno-Heptose 1-phosphate. D-glycero-beta-D-manno-Heptose 1,7-bisphosphate + H2O <=> D-glycero-beta-D-manno-Heptose 1-phosphate + Orthophosphate (R05647, EC 3.1.3.82). Catalysed by D-glycero-D-manno-heptose 1,7-bisphosphate phosphatase: gmhB (JI723_15585).
4. D-glycero-beta-D-manno-Heptose 1-phosphate <=> ADP-D-glycero-beta-D-manno-heptose. ATP + D-glycero-beta-D-manno-Heptose 1-phosphate <=> Diphosphate + ADP-D-glycero-beta-D-manno-heptose (R05644, EC 2.7.7.70). Catalysed by D-beta-D-heptose 7-phosphate kinase / D-beta-D-heptose 1-phosphate adenosyltransferase: hldE.
5. ADP-D-glycero-beta-D-manno-heptose <=> ADP-L-glycero-beta-D-manno-heptose (R05176, EC 5.1.3.20). Catalysed by ADP-L-glycero-D-manno-heptose 6-epimerase: rfaD (JI723_19505).

Pentose phosphate pathway, non-oxidative phase, fructose-6P => ribose-5P (module M00007, complete in this genome)
1. D-Fructose 6-phosphate + D-Glyceraldehyde 3-phosphate <=> D-Erythrose 4-phosphate + D-Xylulose 5-phosphate (R01067, EC 2.2.1.1). Catalysed by transketolase: tkt (JI723_04210).
2. D-Erythrose 4-phosphate + D-Fructose 6-phosphate <=> Sedoheptulose 7-phosphate + D-Glyceraldehyde 3-phosphate. Sedoheptulose 7-phosphate + D-Glyceraldehyde 3-phosphate <=> D-Erythrose 4-phosphate + D-Fructose 6-phosphate (R08575, EC 2.2.1.2). Catalysed by transaldolase: tal (JI723_03580).
3. Sedoheptulose 7-phosphate + D-Glyceraldehyde 3-phosphate <=> D-Ribose 5-phosphate + D-Xylulose 5-phosphate (R01641, EC 2.2.1.1). Catalysed by transketolase: tkt.
4. D-Xylulose 5-phosphate <=> D-Ribulose 5-phosphate. D-Ribulose 5-phosphate <=> D-Xylulose 5-phosphate (R01529, EC 5.1.3.1). Catalysed by ribulose-phosphate 3-epimerase: JI723_00390.
5. D-Ribulose 5-phosphate <=> D-Ribose 5-phosphate. D-Ribose 5-phosphate <=> D-Ribulose 5-phosphate (R01056, EC 5.3.1.6). Catalysed by ribose 5-phosphate isomerase A: rpiA (JI723_06485).

Coenzyme A biosynthesis, pantothenate => CoA (module M00120, complete in this genome)
1. Pantothenate <=> D-4'-Phosphopantothenate. ATP + Pantothenate <=> ADP + D-4'-Phosphopantothenate (R03018, EC 2.7.1.33). Catalysed by type I pantothenate kinase: coaA (JI723_19085).
2. D-4'-Phosphopantothenate <=> (R)-4'-Phosphopantothenoyl-L-cysteine. CTP + D-4'-Phosphopantothenate + L-Cysteine <=> CMP + Diphosphate + (R)-4'-Phosphopantothenoyl-L-cysteine (R04231, EC 6.3.2.5). Catalysed by phosphopantothenoylcysteine decarboxylase / phosphopantothenate---cysteine ligase: coaBC (JI723_19595).
3. (R)-4'-Phosphopantothenoyl-L-cysteine <=> Pantetheine 4'-phosphate. (R)-4'-Phosphopantothenoyl-L-cysteine <=> Pantetheine 4'-phosphate + CO2 (R03269, EC 4.1.1.36). Catalysed by phosphopantothenoylcysteine decarboxylase / phosphopantothenate---cysteine ligase: coaBC.
4. Pantetheine 4'-phosphate <=> Dephospho-CoA. ATP + Pantetheine 4'-phosphate <=> Diphosphate + Dephospho-CoA (R03035, EC 2.7.7.3). Catalysed by pantetheine-phosphate adenylyltransferase: coaD (JI723_19535).
5. Dephospho-CoA <=> CoA. ATP + Dephospho-CoA <=> ADP + CoA (R00130, EC 2.7.1.24). Catalysed by dephospho-CoA kinase: coaE (JI723_06385).

Biotin biosynthesis, pimeloyl-ACP/CoA => biotin (module M00123, complete in this genome)
1. Pimeloyl-[acyl-carrier protein] <=> 8-Amino-7-oxononanoate. Pimeloyl-[acyl-carrier protein] + L-Alanine <=> 8-Amino-7-oxononanoate + Acyl-carrier protein + CO2 (R10124, EC 2.3.1.47). Catalysed by 8-amino-7-oxononanoate synthase: bioF (JI723_14835).
2. New starting compound: Pimeloyl-CoA <=> 8-Amino-7-oxononanoate. Pimeloyl-CoA + L-Alanine <=> 8-Amino-7-oxononanoate + CoA + CO2 (R03210, EC 2.3.1.47). Catalysed by 8-amino-7-oxononanoate synthase: bioF.
3. 8-Amino-7-oxononanoate <=> 7,8-Diaminononanoate. S-Adenosyl-L-methionine + 8-Amino-7-oxononanoate <=> S-Adenosyl-4-methylthio-2-oxobutanoate + 7,8-Diaminononanoate (R03231, EC 2.6.1.62). Catalysed by adenosylmethionine---8-amino-7-oxononanoate aminotransferase: bioA (JI723_14845).
4. 7,8-Diaminononanoate <=> Dethiobiotin. ATP + 7,8-Diaminononanoate + CO2 <=> ADP + Orthophosphate + Dethiobiotin (R03182, EC 6.3.3.3). Catalysed by dethiobiotin synthetase: bioD (JI723_10060), bioD (JI723_14825).
5. Dethiobiotin <=> Biotin. Dethiobiotin + Sulfur donor + 2 S-Adenosyl-L-methionine + 2 e- + 2 H+ <=> Biotin + 2 L-Methionine + 2 5'-Deoxyadenosine (R01078, EC 2.8.1.6). Catalysed by biotin synthase: bioB (JI723_14840).

Homoprotocatechuate degradation, homoprotocatechuate => 2-oxohept-3-enedioate (module M00533, complete in this genome)
1. 3,4-Dihydroxyphenylacetate <=> 2-Hydroxy-5-carboxymethylmuconate semialdehyde. 3,4-Dihydroxyphenylacetate + Oxygen <=> 2-Hydroxy-5-carboxymethylmuconate semialdehyde (R03303, EC 1.13.11.15). Catalysed by 3,4-dihydroxyphenylacetate 2,3-dioxygenase: hpaD (JI723_04360).
2. 2-Hydroxy-5-carboxymethylmuconate semialdehyde <=> 5-Carboxymethyl-2-hydroxymuconate. 2-Hydroxy-5-carboxymethylmuconate semialdehyde + NAD+ + H2O <=> 5-Carboxymethyl-2-hydroxymuconate + NADH + H+ (R04418, EC 1.2.1.60). Catalysed by 5-carboxymethyl-2-hydroxymuconic-semialdehyde dehydrogenase: hpaE (JI723_04365).
3. 5-Carboxymethyl-2-hydroxymuconate <=> 5-Carboxy-2-oxohept-3-enedioate (R04379, EC 5.3.3.10). Catalysed by 5-carboxymethyl-2-hydroxymuconate isomerase: JI723_04355.
4. 5-Carboxy-2-oxohept-3-enedioate <=> 2-Hydroxyhepta-2,4-dienedioate. 5-Carboxy-2-oxohept-3-enedioate <=> 2-Hydroxyhepta-2,4-dienedioate + CO2 (R04380, EC 4.1.1.68). Catalysed by 5-oxopent-3-ene-1,2,5-tricarboxylate decarboxylase / 2-hydroxyhepta-2,4-diene-1,7-dioate isomerase: JI723_04370.
5. 2-Hydroxyhepta-2,4-dienedioate <=> 2-Oxohept-3-enedioate. 2-Oxohept-3-enedioate <=> 2-Hydroxyhepta-2,4-dienedioate (R04134, EC 5.3.3.-). Catalysed by 5-oxopent-3-ene-1,2,5-tricarboxylate decarboxylase / 2-hydroxyhepta-2,4-diene-1,7-dioate isomerase: JI723_04370.

Molybdenum cofactor biosynthesis, GTP => molybdenum cofactor (module M00880, complete in this genome)
1. GTP <=> (8S)-3',8-Cyclo-7,8-dihydroguanosine 5'-triphosphate. GTP + S-Adenosyl-L-methionine + Reduced acceptor <=> (8S)-3',8-Cyclo-7,8-dihydroguanosine 5'-triphosphate + 5'-Deoxyadenosine + L-Methionine + Acceptor (R09394, EC 4.1.99.22). Catalysed by GTP 3',8-cyclase: moaA (JI723_14790).
2. (8S)-3',8-Cyclo-7,8-dihydroguanosine 5'-triphosphate <=> Precursor Z. (8S)-3',8-Cyclo-7,8-dihydroguanosine 5'-triphosphate + H2O <=> Precursor Z + Diphosphate (R11372, EC 4.6.1.17). Catalysed by cyclic pyranopterin monophosphate synthase: moaC (JI723_14785).
3. Precursor Z <=> Molybdopterin. Precursor Z + 2 Thiocarboxy-[sulfur-carrier protein] <=> Molybdopterin + 2 Sulfur-carrier protein (R09395, EC 2.8.1.12). Catalysed by molybdopterin synthase catalytic subunit: moaE (JI723_14775).
4. Molybdopterin <=> Adenylated molybdopterin. ATP + Molybdopterin <=> Diphosphate + Adenylated molybdopterin (R09726, EC 2.7.7.75). Catalysed by molybdopterin adenylyltransferase: mog (JI723_03590).
5. Adenylated molybdopterin <=> Molybdoenzyme molybdenum cofactor. Adenylated molybdopterin + Molybdate <=> Molybdoenzyme molybdenum cofactor + AMP + H2O (R09735, EC 2.10.1.1). Catalysed by molybdopterin molybdotransferase: moeA (JI723_14675).

Tryptophan biosynthesis, chorismate => tryptophan (module M00023, complete in this genome)
1. Chorismate <=> Anthranilate. Reaction R00985 or R00986.
2. Anthranilate <=> N-(5-Phospho-D-ribosyl)anthranilate. N-(5-Phospho-D-ribosyl)anthranilate + Diphosphate <=> Anthranilate + 5-Phospho-alpha-D-ribose 1-diphosphate (R01073, EC 2.4.2.18). Catalysed by anthranilate phosphoribosyltransferase: trpD (JI723_09815).
3. N-(5-Phospho-D-ribosyl)anthranilate <=> 1-(2-Carboxyphenylamino)-1-deoxy-D-ribulose 5-phosphate (R03509, EC 5.3.1.24). Catalysed by indole-3-glycerol phosphate synthase / phosphoribosylanthranilate isomerase: trpCF (JI723_09810); phosphoribosyl isomerase A: JI723_06090.
4. 1-(2-Carboxyphenylamino)-1-deoxy-D-ribulose 5-phosphate <=> Indoleglycerol phosphate. 1-(2-Carboxyphenylamino)-1-deoxy-D-ribulose 5-phosphate <=> Indoleglycerol phosphate + CO2 + H2O (R03508, EC 4.1.1.48). Catalysed by indole-3-glycerol phosphate synthase / phosphoribosylanthranilate isomerase: trpCF.
5. Indoleglycerol phosphate <=> L-Tryptophan. L-Serine + Indoleglycerol phosphate <=> L-Tryptophan + D-Glyceraldehyde 3-phosphate + H2O (R02722, EC 4.2.1.20). Catalysed by tryptophan synthase alpha chain: trpA (JI723_09800); tryptophan synthase beta chain: trpB (JI723_09805).

CMP-KDO biosynthesis, ribulose-5P => CMP-KDO (module M00063, complete in this genome)
1. D-Ribulose 5-phosphate <=> D-Arabinose 5-phosphate. D-Arabinose 5-phosphate <=> D-Ribulose 5-phosphate (R01530, EC 5.3.1.13). Catalysed by arabinose-5-phosphate isomerase: kdsD (JI723_16535).
2. D-Arabinose 5-phosphate <=> 3-Deoxy-D-manno-octulosonate 8-phosphate. 3-Deoxy-D-manno-octulosonate 8-phosphate + Orthophosphate <=> Phosphoenolpyruvate + D-Arabinose 5-phosphate + H2O (R03254, EC 2.5.1.55). Catalysed by 2-dehydro-3-deoxyphosphooctonate aldolase (KDO 8-P synthase): kdsA (JI723_11165).
3. 3-Deoxy-D-manno-octulosonate 8-phosphate <=> 3-Deoxy-D-manno-octulosonate. 3-Deoxy-D-manno-octulosonate 8-phosphate + H2O <=> 3-Deoxy-D-manno-octulosonate + Orthophosphate (R03350, EC 3.1.3.45). Catalysed by 3-deoxy-D-manno-octulosonate 8-phosphate phosphatase (KDO 8-P phosphatase): kdsC (JI723_16540).
4. 3-Deoxy-D-manno-octulosonate <=> CMP-3-deoxy-D-manno-octulosonate. CTP + 3-Deoxy-D-manno-octulosonate <=> Diphosphate + CMP-3-deoxy-D-manno-octulosonate (R03351, EC 2.7.7.38). Catalysed by 3-deoxy-manno-octulosonate cytidylyltransferase (CMP-KDO synthetase): kdsB (JI723_13700).

Pantothenate biosynthesis, valine/L-aspartate => pantothenate (module M00119, complete in this genome)
1. L-Valine <=> 3-Methyl-2-oxobutanoic acid. Reaction R01214.
2. 3-Methyl-2-oxobutanoic acid <=> 2-Dehydropantoate. 5,10-Methylenetetrahydrofolate + 3-Methyl-2-oxobutanoic acid + H2O <=> Tetrahydrofolate + 2-Dehydropantoate (R01226, EC 2.1.2.11). Catalysed by 3-methyl-2-oxobutanoate hydroxymethyltransferase: panB (JI723_05410).
3. 2-Dehydropantoate <=> (R)-Pantoate. (R)-Pantoate + NADP+ <=> 2-Dehydropantoate + NADPH + H+ (R02472, EC 1.1.1.169). Catalysed by 2-dehydropantoate 2-reductase: panE (JI723_03905).
4. New starting compound: L-Aspartate <=> beta-Alanine. L-Aspartate <=> beta-Alanine + CO2 (R00489, EC 4.1.1.11). Catalysed by aspartate 1-decarboxylase: panD (JI723_05400).
5. (R)-Pantoate + beta-Alanine <=> Pantothenate. ATP + (R)-Pantoate + beta-Alanine <=> AMP + Diphosphate + Pantothenate (R02473, EC 6.3.2.1). Catalysed by pantoate--beta-alanine ligase: panC (JI723_05405).

Assimilatory sulfate reduction, sulfate => H2S (module M00176, complete in this genome)
1. Sulfate <=> Adenylyl sulfate. ATP + Sulfate <=> Diphosphate + Adenylyl sulfate (R00529, EC 2.7.7.4). Catalysed by sulfate adenylyltransferase subunit 1: cysN (JI723_05040); sulfate adenylyltransferase subunit 2: cysD (JI723_05035).
2. Adenylyl sulfate <=> 3'-Phosphoadenylyl sulfate. ATP + Adenylyl sulfate <=> ADP + 3'-Phosphoadenylyl sulfate (R00509, EC 2.7.1.25). Catalysed by adenylylsulfate kinase: cysC (JI723_05045).
3. 3'-Phosphoadenylyl sulfate <=> Sulfite. Thioredoxin + 3'-Phosphoadenylyl sulfate <=> Thioredoxin disulfide + Sulfite + Adenosine 3',5'-bisphosphate (R02021, EC 1.8.4.8). Catalysed by phosphoadenosine phosphosulfate reductase: JI723_05000.
4. Sulfite <=> Hydrogen sulfide. Hydrogen sulfide + 3 NADP+ + 3 H2O <=> Sulfite + 3 NADPH + 3 H+ (R00858, EC 1.8.1.2). Catalysed by sulfite reductase (NADPH) flavoprotein alpha-component: cysJ (JI723_04990); sulfite reductase (NADPH) hemoprotein beta-component: cysI (JI723_04995).

Glycine cleavage system (module M00621, complete in this genome)
1. Glycine + Lipoylprotein <=> [Protein]-S8-aminomethyldihydrolipoyllysine + CO2 (R03425, EC 1.4.4.2). Catalysed by glycine cleavage system P protein (glycine dehydrogenase): gcvP (JI723_06540).
2. [Protein]-S8-aminomethyldihydrolipoyllysine + Tetrahydrofolate <=> Dihydrolipoylprotein + 5,10-Methylenetetrahydrofolate + Ammonia (R04125, EC 2.1.2.10). Catalysed by glycine cleavage system T protein (aminomethyltransferase): gcvT (JI723_06530).
3. Dihydrolipoylprotein <=> Lipoylprotein. Dihydrolipoylprotein + NAD+ <=> Lipoylprotein + NADH + H+ (R03815, EC 1.8.1.4). Catalysed by dihydrolipoyl dehydrogenase: lpdA.
4. From the substrate of step 2: Glycine + Tetrahydrofolate <=> Ammonia + 5,10-Methylenetetrahydrofolate. Glycine + Tetrahydrofolate + NAD+ <=> 5,10-Methylenetetrahydrofolate + Ammonia + CO2 + NADH + H+ (R01221, EC 1.4.1.27). Catalysed by glycine cleavage system P protein (glycine dehydrogenase): gcvP; dihydrolipoyl dehydrogenase: lpdA; glycine cleavage system T protein (aminomethyltransferase): gcvT; glycine cleavage system H protein: gcvH (JI723_06535).

Und-P-alpha-L-Ara4N biosynthesis, UDP-Glc => UDP-L-Ara4FN => Und-P-alpha-L-Ara4N (module M00761, complete in this genome)
1. UDP-glucose <=> UDP-glucuronate. Reaction R00286.
2. UDP-glucuronate <=> UDP-L-Ara4O. UDP-glucuronate + NAD+ <=> UDP-L-Ara4O + CO2 + NADH + H+ (R07658, EC 1.1.1.305). Catalysed by UDP-4-amino-4-deoxy-L-arabinose formyltransferase / UDP-glucuronic acid dehydrogenase (UDP-4-keto-hexauronic acid decarboxylating): arnA (JI723_11840).
3. UDP-L-Ara4O <=> UDP-L-Ara4N. UDP-L-Ara4O + L-Glutamate <=> UDP-L-Ara4N + 2-Oxoglutarate (R07659, EC 2.6.1.87). Catalysed by UDP-4-amino-4-deoxy-L-arabinose-oxoglutarate aminotransferase: arnB (JI723_11850).
4. UDP-L-Ara4N <=> UDP-L-Ara4FN. 10-Formyltetrahydrofolate + UDP-L-Ara4N <=> Tetrahydrofolate + UDP-L-Ara4FN (R07660, EC 2.1.2.13). Catalysed by UDP-4-amino-4-deoxy-L-arabinose formyltransferase / UDP-glucuronic acid dehydrogenase (UDP-4-keto-hexauronic acid decarboxylating): arnA.
5. UDP-L-Ara4FN <=> Undecaprenyl phosphate alpha-L-Ara4FN. UDP-L-Ara4FN + di-trans,poly-cis-Undecaprenyl phosphate <=> Undecaprenyl phosphate alpha-L-Ara4FN + UDP (R07661, EC 2.4.2.53). Catalysed by undecaprenyl-phosphate 4-deoxy-4-formamido-L-arabinose transferase: arnC (JI723_11845).
6. Undecaprenyl phosphate alpha-L-Ara4FN <=> Undecaprenyl phosphate alpha-L-Ara4N. Reaction R07662.

Leucine biosynthesis, 2-oxoisovalerate => 2-oxoisocaproate (module M00432, complete in this genome)
1. 3-Methyl-2-oxobutanoic acid + Acetyl-CoA <=> alpha-Isopropylmalate. alpha-Isopropylmalate + CoA <=> Acetyl-CoA + 3-Methyl-2-oxobutanoic acid + H2O (R01213, EC 2.3.3.13). Catalysed by 2-isopropylmalate synthase: leuA (JI723_06240).
